choline degradation I in an organism or community that the file does not name
Subsystem of Andres (Talon-Jost/SynCom), a genome-scale metabolic model of an organism or community that the file does not name. It holds 4 reactions and 24 genes.

- Choline + Pyrroloquinoline-quinone -> Betaine aldehyde + PQQH2 in the cytosol. Choline:(PQQ) 1-oxidoreductase (EC 1.1.99.1), encoded by gnl_DSMZ_unitig_0_quiver_consensus_2514505_2512925 or gnl_DSMZ_unitig_0_quiver_consensus_3346291_3347859 or gnl_DSMZ_unitig_0_quiver_consensus_3923670_3925286 or gnl_DSMZ_unitig_0_quiver_consensus_6531133_6532788.
- H2O + Betaine aldehyde + NAD -> 2 H+ + NADH + BET in the cytosol. p-cumic alcohol:NAD+ oxidoreductase (EC 1.2.1.8), encoded by gnl_DSMZ_unitig_0_quiver_consensus_1266793_1265372 or gnl_DSMZ_unitig_0_quiver_consensus_1271599_1270178 or gnl_DSMZ_unitig_0_quiver_consensus_2336076_2337554 or gnl_DSMZ_unitig_0_quiver_consensus_240730_242166 or gnl_DSMZ_unitig_0_quiver_consensus_2514505_2512925 or gnl_DSMZ_unitig_0_quiver_consensus_2675802_2677316 or gnl_DSMZ_unitig_0_quiver_consensus_3129301_3130752 or gnl_DSMZ_unitig_0_quiver_consensus_3346291_3347859 or gnl_DSMZ_unitig_0_quiver_consensus_3474534_3475952 or gnl_DSMZ_unitig_0_quiver_consensus_3923670_3925286 or gnl_DSMZ_unitig_0_quiver_consensus_3929091_3930542 or gnl_DSMZ_unitig_0_quiver_consensus_398703_397282 or gnl_DSMZ_unitig_0_quiver_consensus_4062040_4060589 or gnl_DSMZ_unitig_0_quiver_consensus_4098362_4096929 or gnl_DSMZ_unitig_0_quiver_consensus_4192410_4190968 or gnl_DSMZ_unitig_0_quiver_consensus_4339104_4340543 or gnl_DSMZ_unitig_0_quiver_consensus_4456500_4457888 or gnl_DSMZ_unitig_0_quiver_consensus_5575875_5574460 or gnl_DSMZ_unitig_0_quiver_consensus_5932829_5931387 or gnl_DSMZ_unitig_0_quiver_consensus_6231957_6233459 or gnl_DSMZ_unitig_0_quiver_consensus_6529508_6530965 or gnl_DSMZ_unitig_0_quiver_consensus_6531133_6532788 or gnl_DSMZ_unitig_0_quiver_consensus_6859512_6858040 or gnl_DSMZ_unitig_0_quiver_consensus_819159_820610. KEGG R02565; MetaNetX MNXR96237.
- H2O + Betaine aldehyde + NADP <-> 2 H+ + NADPH + BET in the cytosol. p-Cumic alcohol:NADP+ oxidoreductase (EC 1.2.1.8), encoded by gnl_DSMZ_unitig_0_quiver_consensus_1266793_1265372 or gnl_DSMZ_unitig_0_quiver_consensus_1271599_1270178 or gnl_DSMZ_unitig_0_quiver_consensus_2336076_2337554 or gnl_DSMZ_unitig_0_quiver_consensus_240730_242166 or gnl_DSMZ_unitig_0_quiver_consensus_2514505_2512925 or gnl_DSMZ_unitig_0_quiver_consensus_2675802_2677316 or gnl_DSMZ_unitig_0_quiver_consensus_3129301_3130752 or gnl_DSMZ_unitig_0_quiver_consensus_3346291_3347859 or gnl_DSMZ_unitig_0_quiver_consensus_3474534_3475952 or gnl_DSMZ_unitig_0_quiver_consensus_3923670_3925286 or gnl_DSMZ_unitig_0_quiver_consensus_3929091_3930542 or gnl_DSMZ_unitig_0_quiver_consensus_398703_397282 or gnl_DSMZ_unitig_0_quiver_consensus_4062040_4060589 or gnl_DSMZ_unitig_0_quiver_consensus_4098362_4096929 or gnl_DSMZ_unitig_0_quiver_consensus_4192410_4190968 or gnl_DSMZ_unitig_0_quiver_consensus_4339104_4340543 or gnl_DSMZ_unitig_0_quiver_consensus_4456500_4457888 or gnl_DSMZ_unitig_0_quiver_consensus_5575875_5574460 or gnl_DSMZ_unitig_0_quiver_consensus_5932829_5931387 or gnl_DSMZ_unitig_0_quiver_consensus_6231957_6233459 or gnl_DSMZ_unitig_0_quiver_consensus_6529508_6530965 or gnl_DSMZ_unitig_0_quiver_consensus_6531133_6532788 or gnl_DSMZ_unitig_0_quiver_consensus_6859512_6858040 or gnl_DSMZ_unitig_0_quiver_consensus_819159_820610. KEGG R02566; MetaNetX MNXR96238.
- H2O + Betaine aldehyde + Pyrroloquinoline-quinone -> H+ + PQQH2 + BET in the cytosol. Choline 1-oxidoreductase (EC 1.1.99.1), encoded by gnl_DSMZ_unitig_0_quiver_consensus_2514505_2512925 or gnl_DSMZ_unitig_0_quiver_consensus_3346291_3347859 or gnl_DSMZ_unitig_0_quiver_consensus_3923670_3925286 or gnl_DSMZ_unitig_0_quiver_consensus_6531133_6532788.

Genes: gnl_DSMZ_unitig_0_quiver_consensus_1266793_1265372, gnl_DSMZ_unitig_0_quiver_consensus_1271599_1270178, gnl_DSMZ_unitig_0_quiver_consensus_2336076_2337554, gnl_DSMZ_unitig_0_quiver_consensus_240730_242166, gnl_DSMZ_unitig_0_quiver_consensus_2514505_2512925, gnl_DSMZ_unitig_0_quiver_consensus_2675802_2677316, gnl_DSMZ_unitig_0_quiver_consensus_3129301_3130752, gnl_DSMZ_unitig_0_quiver_consensus_3346291_3347859, gnl_DSMZ_unitig_0_quiver_consensus_3474534_3475952, gnl_DSMZ_unitig_0_quiver_consensus_3923670_3925286, gnl_DSMZ_unitig_0_quiver_consensus_3929091_3930542, gnl_DSMZ_unitig_0_quiver_consensus_398703_397282, gnl_DSMZ_unitig_0_quiver_consensus_4062040_4060589, gnl_DSMZ_unitig_0_quiver_consensus_4098362_4096929, gnl_DSMZ_unitig_0_quiver_consensus_4192410_4190968, gnl_DSMZ_unitig_0_quiver_consensus_4339104_4340543, gnl_DSMZ_unitig_0_quiver_consensus_4456500_4457888, gnl_DSMZ_unitig_0_quiver_consensus_5575875_5574460, gnl_DSMZ_unitig_0_quiver_consensus_5932829_5931387, gnl_DSMZ_unitig_0_quiver_consensus_6231957_6233459, gnl_DSMZ_unitig_0_quiver_consensus_6529508_6530965, gnl_DSMZ_unitig_0_quiver_consensus_6531133_6532788, gnl_DSMZ_unitig_0_quiver_consensus_6859512_6858040, gnl_DSMZ_unitig_0_quiver_consensus_819159_820610